# Cardiolipin Biosynthesis CL(22:6(4Z,7Z,10Z,13Z,16Z,19Z)/20:4(5Z,8Z,11Z,14Z)/14:0/16:0) (SMP0251198)

Organism: Homo sapiens
Category: Metabolite Pathway / Metabolic

## Summary
Cardiolipin (CL) is an important component of the inner mitochondrial membrane where it constitutes about 20% of the total lipid composition. It is essential for the optimal function of numerous enzymes that are involved in mitochondrial energy metabolism (Wikipedia). Cardiolipin biosynthesis occurs mainly in the mitochondria, but there also exists an alternative synthesis route for CDP-diacylglycerol that takes place in the endoplasmic reticulum. This second route may supplement this pathway. All membrane-localized enzymes are coloured dark green in the image. First, dihydroxyacetone phosphate (or glycerone phosphate) from glycolysis is used by the cytosolic enzyme glycerol-3-phosphate dehydrogenase [NAD(+)] to synthesize sn-glycerol 3-phosphate. Second, the mitochondrial outer membrane enzyme glycerol-3-phosphate acyltransferase esterifies an acyl-group to the sn-1 position of sn-glycerol 3-phosphate to form 1-acyl-sn-glycerol 3-phosphate (lysophosphatidic acid or LPA). Third, the enzyme 1-acyl-sn-glycerol-3-phosphate acyltransferase converts LPA into phosphatidic acid (PA or 1,2-diacyl-sn-glycerol 3-phosphate) by esterifying an acyl-group to the sn-2 position of the glycerol backbone. PA is then transferred to the inner mitochondrial membrane to continue cardiolipin synthesis. Fourth, magnesium-dependent phosphatidate cytidylyltransferase catalyzes the conversion of PA into CDP-diacylglycerol. Fifth, CDP-diacylglycerol--glycerol-3-phosphate 3-phosphatidyltransferase synthesizes phosphatidylglycerophosphate (PGP). Sixth, phosphatidylglycerophosphatase and protein-tyrosine phosphatase dephosphorylates PGP to form phosphatidylglycerol (PG). Last, cardiolipin synthase catalyzes the synthesis of cardiolipin by transferring a phosphatidyl group from a second CDP-diacylglycerol to PG. It requires a divalent metal cation cofactor.

## Proteins
Glycerol-3-phosphate dehydrogenase [NAD(+)], cytoplasmic (GPD1, P21695); 1-Acyl-sn-glycerol-3-phosphate acyltransferase epsilon (AGPAT5, Q9NUQ2); Phosphatidate cytidylyltransferase 2 (CDS2, O95674); CDP-diacylglycerol--glycerol-3-phosphate 3-phosphatidyltransferase, mitochondrial (PGS1, Q32NB8); Phosphatidylglycerophosphatase and protein-tyrosine phosphatase 1 (PTPMT1, Q8WUK0); Cardiolipin synthase (CRLS1, Q9UJA2); Glycerol-3-phosphate acyltransferase

## Genes in the diagram
GPAM

## Metabolites
Arachidonyl-CoA; CDP-DG(14:0/16:0); CDP-DG(22:6(4Z,7Z,10Z,13Z,16Z,19Z)/20:4(5Z,8Z,11Z,14Z)); Coenzyme A; Cytidine monophosphate; Cytidine triphosphate; Dihydroxyacetone phosphate; Docosahexaenoyl-CoA; Glycerol 3-phosphate; Hydrogen Ion; LysoPA(22:6(4Z,7Z,10Z,13Z,16Z,19Z)/0:0); NAD; NADH; PA(22:6(4Z,7Z,10Z,13Z,16Z,19Z)/20:4(5Z,8Z,11Z,14Z)); PG(16:0/16:0); PGP(22:6(4Z,7Z,10Z,13Z,16Z,19Z)/20:4(5Z,8Z,11Z,14Z)); Phosphate; Pyrophosphate; Water

## Reactions among these elements
1. Dihydroxyacetone phosphate + NADH => Glycerol 3-phosphate + NAD; catalyst: Glycerol-3-phosphate dehydrogenase [NAD(+)], cytoplasmic (GPD1)
2. Docosahexaenoyl-CoA + Glycerol 3-phosphate => Coenzyme A + LysoPA(22:6(4Z,7Z,10Z,13Z,16Z,19Z)/0:0); catalyst: Glycerol-3-phosphate acyltransferase (GPAM)
3. LysoPA(22:6(4Z,7Z,10Z,13Z,16Z,19Z)/0:0) + Arachidonyl-CoA => PA(22:6(4Z,7Z,10Z,13Z,16Z,19Z)/20:4(5Z,8Z,11Z,14Z)) + Coenzyme A; catalyst: 1-Acyl-sn-glycerol-3-phosphate acyltransferase epsilon (AGPAT5)
4. Cytidine triphosphate + PA(22:6(4Z,7Z,10Z,13Z,16Z,19Z)/20:4(5Z,8Z,11Z,14Z)) => Pyrophosphate + CDP-DG(22:6(4Z,7Z,10Z,13Z,16Z,19Z)/20:4(5Z,8Z,11Z,14Z)); catalyst: Phosphatidate cytidylyltransferase 2 (CDS2)
5. CDP-DG(22:6(4Z,7Z,10Z,13Z,16Z,19Z)/20:4(5Z,8Z,11Z,14Z)) + Glycerol 3-phosphate => PGP(22:6(4Z,7Z,10Z,13Z,16Z,19Z)/20:4(5Z,8Z,11Z,14Z)) + Cytidine monophosphate; catalyst: CDP-diacylglycerol--glycerol-3-phosphate 3-phosphatidyltransferase, mitochondrial (PGS1)

## References
PMID 16678169, PMID 21173190, PMID 22409430, PMID 16460752, PMID 24549054, PMID 7772607, PMID 14702039, PMID 17974005